AGORA 1.03 Clostridium difficile NAP08: Glycolysis/gluconeogenesis
Organism: Clostridium difficile NAP08
34 reactions and 43 genes.

1. 6-phospho-beta-glucosidase (6PHBG), EC 3.2.1.86
   H2O + Salicin 6-phosphate → 2-(Hydroxymethyl)phenol + D-Glucose 6-phosphate  (cytosol)
   Genes: 525259.3.peg.1162 or 525259.3.peg.1299 or 525259.3.peg.1651 or 525259.3.peg.1664 or 525259.3.peg.1682 or (525259.3.peg.1711 and 525259.3.peg.1712) or 525259.3.peg.1847 or 525259.3.peg.2019

2. alpha-D-Glucose 6-phosphate ketol-isomerase (G6PI), EC 5.1.3.15, 5.3.1.9
   D-Glucose 6-phosphate ⇌ beta-D-glucose 6-phosphate  (cytosol)
   Genes: 525259.3.peg.1504

3. beta-D-Glucose 6-phosphate ketol-isomerase (G6PI3), EC 5.3.1.9
   beta-D-glucose 6-phosphate ⇌ D-Fructose 6-phosphate  (cytosol)
   Genes: 525259.3.peg.1504

4. Phosphofructokinase (PFK), EC 2.7.1.11
   ATP + D-Fructose 6-phosphate → ADP + D-Fructose 1,6-bisphosphate + H+  (cytosol)
   Genes: 525259.3.peg.1131

5. Fructose-Bisphosphate Aldolase (FBA), EC 4.1.2.13
   D-Fructose 1,6-bisphosphate ⇌ Dihydroxyacetone phosphate + Glyceraldehyde 3-phosphate  (cytosol)
   Genes: 525259.3.peg.1657 or 525259.3.peg.2035

6. Triose-Phosphate Isomerase (TPI), EC 5.3.1.1
   Dihydroxyacetone phosphate ⇌ Glyceraldehyde 3-phosphate  (cytosol)
   Genes: 525259.3.peg.1617

7. glyceraldehyde-3-phosphate dehydrogenase (NADP+) irreversible (D_GLY3PRi)
   Glyceraldehyde 3-phosphate + H2O + NADP+ → 3-Phospho-D-glycerate + 2 H+ + NADPH  (cytosol)
   Genes: 525259.3.peg.2238

8. Phosphoglycerate Kinase (PGK), EC 2.7.2.3
   3-Phospho-D-glycerate + ATP ⇌ 3-Phospho-D-glyceroyl phosphate + ADP  (cytosol)
   Genes: 525259.3.peg.1616

9. Glyceraldehyde-3-Phosphate Dehydrogenase (GAPD), EC 1.2.1.12, 1.2.1.59
   Glyceraldehyde 3-phosphate + NAD+ + phosphate ⇌ 3-Phospho-D-glyceroyl phosphate + H+ + NADH  (cytosol)
   Genes: 525259.3.peg.1615 or 525259.3.peg.583

10. D-Glyceraldehyde-3-phosphate:NADP+ oxidoreductase(phosphorylating) (GAPD_NADP)
   Glyceraldehyde 3-phosphate + NADP+ + phosphate ⇌ 3-Phospho-D-glyceroyl phosphate + H+ + NADPH  (cytosol)
   Genes: 525259.3.peg.2238

11. Phosphoglycerate Mutase (PGM), EC 5.4.2.1, 5.4.2.11, 5.4.2.12
   D-Glycerate 2-phosphate ⇌ 3-Phospho-D-glycerate  (cytosol)
   Genes: 525259.3.peg.1618

12. Fructose-Bisphosphatase (FBP), EC 3.1.3.11
   D-Fructose 1,6-bisphosphate + H2O → D-Fructose 6-phosphate + phosphate  (cytosol)
   Genes: 525259.3.peg.2573

13. Pyrophosphate--fructose 6-phosphate 1-phosphotransferase, beta subunit (EC 2.7.1.90) (PFK(ppi))
   D-Fructose 6-phosphate + Diphosphate → D-Fructose 1,6-bisphosphate + H+ + phosphate  (cytosol)
   Genes: 525259.3.peg.1688

14. Glucose-6-Phosphate Isomerase (PGI), EC 5.3.1.9
   D-Glucose 6-phosphate ⇌ D-Fructose 6-phosphate  (cytosol)
   Genes: 525259.3.peg.1504

15. phosphoglucomutase (PGMT2)
   beta D-Glucose 1-phosphate ⇌ beta-D-glucose 6-phosphate  (cytosol)
   Genes: 525259.3.peg.35

16. Salicin 6 phosphate glucohydrolase (6PHBG2)
   H2O + Salicin 6-phosphate → 2-(Hydroxymethyl)phenol + beta-D-glucose 6-phosphate  (cytosol)
   Genes: 525259.3.peg.1162 or 525259.3.peg.1299 or 525259.3.peg.1651 or 525259.3.peg.1664 or 525259.3.peg.1682 or (525259.3.peg.1711 and 525259.3.peg.1712) or 525259.3.peg.1847 or 525259.3.peg.2019

17. Arbutin 6-phosphate glucohydrolase (AB6PGH), EC 3.2.1.86
   Arbutin 6-phosphate + H2O → D-Glucose 6-phosphate + Hydroquinone  (cytosol)
   Genes: 525259.3.peg.1162 or 525259.3.peg.1299 or 525259.3.peg.1651 or 525259.3.peg.1664 or 525259.3.peg.1682 or (525259.3.peg.1711 and 525259.3.peg.1712) or 525259.3.peg.1847 or 525259.3.peg.2019

18. Arbutin 6-phosphate glucohydrolase (AB6PGH2)
   Arbutin 6-phosphate + H2O → beta-D-glucose 6-phosphate + Hydroquinone  (cytosol)
   Genes: 525259.3.peg.1162 or 525259.3.peg.1299 or 525259.3.peg.1651 or 525259.3.peg.1664 or 525259.3.peg.1682 or (525259.3.peg.1711 and 525259.3.peg.1712) or 525259.3.peg.1847 or 525259.3.peg.2019

19. alcohol dehydrogenase (ethanol) (ALCD2x), EC 1.1.1.1, 1.1.1.71
   ethanol + NAD+ ⇌ acetaldehyde + H+ + NADH  (cytosol)
   Genes: 525259.3.peg.1234 or 525259.3.peg.1275 or 525259.3.peg.1338 or 525259.3.peg.1693 or 525259.3.peg.2000 or 525259.3.peg.350

20. Aldehyde Dehydrogenase (Acetaldehyde, NAD) (ALDD2x), EC 1.2.1.3, 1.2.1.5
   acetaldehyde + H2O + NAD+ → acetate + 2 H+ + NADH  (cytosol)
   Genes: 525259.3.peg.18

21. aldehyde dehydrogenase D glyceraldehyde NAD (ALDD8x)
   D-Glyceraldehyde + H2O + NAD+ → D-glycerate + 2 H+ + NADH  (cytosol)
   Genes: 525259.3.peg.18

22. 6-phospho-beta-glucosidase (BGLA1)
   6-Phospho-beta-D-glucosyl-(1,4)-D-glucose + H2O → D-Glucose 6-phosphate + D-glucose  (cytosol)
   Genes: 525259.3.peg.1162 or 525259.3.peg.1299 or 525259.3.peg.1651 or 525259.3.peg.1664 or 525259.3.peg.1682 or (525259.3.peg.1711 and 525259.3.peg.1712) or 525259.3.peg.1847 or 525259.3.peg.2019

23. Hexokinase (D-Glucose:ATP) (HEX1), EC 2.7.1.1, 2.7.1.2
   ATP + D-glucose → ADP + D-Glucose 6-phosphate + H+  (cytosol)

24. Enolase (ENO), EC 4.2.1.11
   D-Glycerate 2-phosphate ⇌ H2O + Phosphoenolpyruvate  (cytosol)
   Genes: 525259.3.peg.1619

25. Pyruvate Kinase (PYK), EC 2.7.1.40
   ADP + H+ + Phosphoenolpyruvate → ATP + pyruvate  (cytosol)
   Genes: 525259.3.peg.1132

26. L-Lactate Dehydrogenase (LDH_L), EC 1.1.1.27
   (S)-lactate + NAD+ ⇌ H+ + NADH + pyruvate  (cytosol)
   Genes: 525259.3.peg.60

27. pyruvate dehydrogenase (lipoamide) (PDHa), EC 1.2.4.1
   H+ + lipoamide + pyruvate → S-Acetyldihydrolipoamide + CO2  (cytosol)

28. pyruvate dehydrogenase (dihydrolipoamide) reversible (PDHbr), EC 2.3.1.12, 2.3.1.168
   S-Acetyldihydrolipoamide + CoA ⇌ Acetyl-CoA + dihydrolipoamide  (cytosol)
   Genes: 525259.3.peg.3426

29. pyruvate dehydrogenase (dihydrolipoamide dehydrogenase) (PDHc)
   dihydrolipoamide + NAD+ → H+ + lipoamide + NADH  (cytosol)
   Genes: 525259.3.peg.1231 or 525259.3.peg.1758 or 525259.3.peg.3425

30. Pyruvate,phosphate dikinase. (PPDK), EC 2.7.9.1
   ATP + phosphate + pyruvate → AMP + H+ + Phosphoenolpyruvate + Diphosphate  (cytosol)
   Genes: 525259.3.peg.923

31. phosphoenolpyruvate synthase (PPS), EC 2.7.9.2
   ATP + H2O + pyruvate → AMP + 2 H+ + Phosphoenolpyruvate + phosphate  (cytosol)
   Genes: 525259.3.peg.2240

32. fructose-1-phosphate kinase (FRUK), EC 2.7.1.56
   ATP + D-Fructose 1-phosphate → ADP + D-Fructose 1,6-bisphosphate + H+  (cytosol)
   Genes: 525259.3.peg.1059

33. glucose-1-phosphate adenylyltransferase (GLGC), EC 2.7.7.27
   ATP + D-Glucose 1-phosphate + H+ → ADP alpha-D-glucoside(2-) + Diphosphate  (cytosol)
   Genes: 525259.3.peg.1909 and 525259.3.peg.1910

34. Phosphofructokinase (PFK_2), EC 2.7.1.11, 2.7.1.144, 2.7.1.56
   ATP + D-Tagatose 6-phosphate → ADP + H+ + D-Tagatose 1,6-biphosphate  (cytosol)
   Genes: (525259.3.peg.1059 and 525259.3.peg.1131 and 525259.3.peg.1164 and 525259.3.peg.3484) or 525259.3.peg.1688

Genes: 525259.3.peg.1162, 525259.3.peg.1299, 525259.3.peg.1651, 525259.3.peg.1664, 525259.3.peg.1682, 525259.3.peg.1711, 525259.3.peg.1712, 525259.3.peg.1847, 525259.3.peg.2019, 525259.3.peg.1234, 525259.3.peg.1275, 525259.3.peg.1338, 525259.3.peg.1693, 525259.3.peg.2000, 525259.3.peg.350, 525259.3.peg.18, 525259.3.peg.2238, 525259.3.peg.1619, 525259.3.peg.1657, 525259.3.peg.2035, 525259.3.peg.2573, 525259.3.peg.1059, 525259.3.peg.1504, 525259.3.peg.1615, 525259.3.peg.583, 525259.3.peg.1909, 525259.3.peg.1910, 525259.3.peg.60, 525259.3.peg.3426, 525259.3.peg.1231, 525259.3.peg.1758, 525259.3.peg.3425, 525259.3.peg.1131, 525259.3.peg.1688, 525259.3.peg.1164, 525259.3.peg.3484, 525259.3.peg.1616, 525259.3.peg.1618, 525259.3.peg.35, 525259.3.peg.923, 525259.3.peg.2240, 525259.3.peg.1132, 525259.3.peg.1617